Amino acids and related molecules in Bacillus subtilis subsp. subtilis str. 168
Subsystem of hh2_transposed_filled_constrained (YahyaFarooqi/AntiGEM), a genome-scale metabolic model of Bacillus subtilis subsp. subtilis str. 168. It holds 9 reactions and 10 genes.
The model file names no subsystems; reactions are grouped by the subsystem or pathway that their identifiers have in BiGG, VMH, KEGG or MetaCyc, so a group may be only a fragment of its pathway.

1. Tetrahydrodipicolinate acetyltransferase, EC 2.3.1.-, 2.3.1.89
   Acetyl-CoA + H2O + 2,3,4,5-Tetrahydrodipicolinate => N Acetyl L 2 amino 6 oxopimelate + CoA  (cytosol)
   Genes: dapH [BSU14180]

2. Acetyl L L diaminopimelate aminotransferase
   N Acetyl L 2 amino 6 oxopimelate + L-Glutamate => N6 Acetyl LL 2 6 diaminopimelate + 2-Oxoglutarate  (cytosol)
   Genes: dapX [BSU14000]

3. N6 acetyl LL 2 6 diaminoheptanedioate amidohydrolase
   N6 Acetyl LL 2 6 diaminopimelate + H2O <=> LL-2,6-Diaminoheptanedioate + Acetate  (cytosol)
   Genes: dapI [BSU14190]

4. Histidinol phosphate transaminase, EC 2.6.1.9
   L-Glutamate + 3-(Imidazol-4-yl)-2-oxopropyl phosphate <=> 2-Oxoglutarate + H+ + L-Histidinol phosphate  (cytosol)
   Genes: hisH [BSU34890] or hisC [BSU22620]

5. Imidazole glycerol 3 phosphate synthase, EC 4.1.3.-, 2.4.2.-
   L-Glutamine + 5-[(5-phospho-1-deoxyribulos-1-ylamino)methylideneamino]-1-(5-phosphoribosyl)imidazole-4-carboxamide => 5-Amino-1-(5-Phospho-D-ribosyl)imidazole-4-carboxamide + D-erythro-1-(Imidazol-4-yl)glycerol 3-phosphate + L-Glutamate + 2 H+  (cytosol)
   Genes: hisF [BSU34870]

6. Imidazoleglycerol phosphate dehydratase, EC 4.2.1.19
   D-erythro-1-(Imidazol-4-yl)glycerol 3-phosphate + H+ => H2O + 3-(Imidazol-4-yl)-2-oxopropyl phosphate  (cytosol)
   Genes: hisB [BSU34900]

7. Ornithine transacetylase, EC 2.3.1.35
   N2-Acetyl-L-ornithine + L-Glutamate <=> N-Acetyl-L-glutamate + L Ornithine  (cytosol)
   Genes: argJ [BSU11200]

8. Ornithine carbamoyltransferase, EC 2.1.3.3
   Carbamoyl phosphate + L Ornithine <=> L-Citrulline + H+ + Phosphate  (cytosol)
   Genes: argF [BSU11250]

9. Phosphoribosyl AMP cyclohydrolase, EC 3.5.4.19
   H2O + H+ + 1-(5-Phosphoribosyl)-AMP => 1-(5-Phosphoribosyl)-5-[(5-phosphoribosylamino)methylideneamino]imidazole-4-carboxamide  (cytosol)
   Genes: hisIE [BSU34860]